Pathway: Biosynthesis of various plant secondary metabolites - Propionibacterium freudenreichii subsp. freudenreichii DSM 20271
KEGG pathway pfre00999
Organism: Propionibacterium freudenreichii subsp. freudenreichii DSM 20271 (Prokaryotes > Bacteria > Actinomycetota > Propionibacterium)
Derived from the reference map by orthology, which does not show that the pathway is active here.
Class: Metabolism > Biosynthesis of other secondary metabolites

Reactions:
- L-Methionine => S-Adenosyl-L-methionine. Orthophosphate + Diphosphate + S-Adenosyl-L-methionine <=> ATP + L-Methionine + H2O (R00177, EC 2.5.1.6). Catalysed by S-adenosylmethionine synthetase: RM25_1050.
- cis-beta-D-Glucosyl-2-hydroxycinnamate => cis-2-Hydroxycinnamate. cis-beta-D-Glucosyl-2-hydroxycinnamate + H2O <=> cis-2-Hydroxycinnamate + D-Glucose (R04998, EC 3.2.1.21). Catalysed by beta-glucosidase: RM25_0248.

Compounds on the reference map, across all species:
S-Adenosyl-L-methionine; Acetyl-CoA; Oxaloacetate; L-Aspartate; L-Methionine; Phosphoenolpyruvate; L-Tryptophan; L-Phenylalanine; L-Tyrosine; Malonyl-CoA; Anthranilate; Agmatine; p-Coumaroyl-CoA; Chorismate; Prephenate; Caffeoyl-CoA; Geranylgeranyl diphosphate; Feruloyl-CoA; trans-Cinnamate; trans,trans-Farnesyl diphosphate; Indole; Shikimate; Coniferyl alcohol; Squalene; Bergaptol; Xanthotoxol; (S)-2,3-Epoxysqualene; 1-O-Galloyl-beta-D-glucose; 3-(2-Hydroxyphenyl)propanoate; Gallate; Scopolin; Bergapten; Scopoletin; trans-2-Hydroxycinnamate; Xanthotoxin; Isopimpinellin; Dihydrocoumarin; 3-Dehydroshikimate; 5-Hydroxyxanthotoxin; Indoleglycerol phosphate; p-Coumaroylagmatine; Pentagalloylglucose; DIMBOA-glucoside; trans-beta-D-Glucosyl-2-hydroxycinnamate; Nicotianamine; (+)-Pinoresinol; cis-2-Hydroxycinnamate; cis-beta-D-Glucosyl-2-hydroxycinnamate; Coumarin; Zeaxanthin; Dronabinol; Cannabidiol; Gramine; Hordatine A; Hordatine B; Crocetin; Crocin; beta-Amyrin; Echinocystic acid; Ginsenoside Rg1; Quillaic acid; Angelicin; Esculetin; Fraxetin; Marmesin; Psoralen; Scoparone; Umbelliferone; Deoxypodophyllotoxin; Dihydroanhydropodorhizol; Lariciresinol; Matairesinol; Cannabidiolic acid; Podophyllotoxin; 3-Hydroxyindolin-2-one; Indolin-2-one; 2'-Deoxymugineic acid; 3''-Deamino-3''-oxonicotianamine; Mugineic acid; 3-Epihydroxymugineic acid; 3-Epihydroxy-2'-deoxymugineic acid; HBOA; DIBOA; DIBOA-glucoside; Picrocrocin; Safranal; Oleanolic acid; trans-Crocetin (beta-D-glucosyl) (beta-D-gentibiosyl) ester; TRIBOA-glucoside; Isoscopoletin; Osthenol; Demethylsuberosin; Secoisolariciresinol; Feruloylagmatine; (+)-Columbianetin; Crocetin dialdehyde; (3S)-3-Hydroxycyclocitral; Dammarenediol-II; beta-D-Glucosyl crocetin; Bis(beta-D-glucosyl) crocetin; beta-D-Gentiobiosyl crocetin; Cannabigerolate; 3,5,7-Trioxododecanoyl-CoA; 2,4-Dihydroxy-6-pentylbenzoate; (-)-Lariciresinol; (-)-Pinoresinol; (+)-Secoisolariciresinol; Ginsenoside Rb1; Protopanaxadiol; Protopanaxatriol; Ginsenoside Rd; Ginsenoside Rg3; Ginsenoside F2; Ginsenoside F1; beta-Citraurin; Bursehernin; (-)-5'-Demethylyatein; Pluviatolide; 6-Hydroxyferuloyl-CoA; 3-(Aminomethyl)indole; (1H-Indol-3-yl)-N-methylmethanamine; Delta9-Tetrahydrocannabinolate; Sideretin; 2,4-Dihydroxycinnamoyl-CoA; Ginsenoside C-K; (20S)-Ginsenoside Rh2; Ginsenoside Rh1; Bergamottin; Epoxybergamottin; 6',7'-Dihydroxybergamottin; 3,5-Dehydroshikimate; 5,8-Dihydroxypsoralen; 8-Hydroxybergapten; 6,7,8-Trihydroxycoumarin; Quillaic acid 3-O-beta-D-glucuronide; Quillaic acid 3-O-beta-D-galactosyl-1,2-beta-D-glucuronide; Quillaic acid 3-O-beta-D-xylosyl-1,3-(beta-D-galactosyl-1,2)-beta-D-glucuronide; Quillaic acid 3-O-alpha-L-rhamnosyl-1,3-(beta-D-galactosyl-1,2)-beta-D-glucuronide; Quillaic acid 3-O-beta-D-xylosyl-1,3-(beta-D-galactosyl-1,2)-beta-D-glucuronide-28-O-beta-D-fucoside; Quillaic acid 3-O-alpha-L-rhamnosyl-1,3-(beta-D-galactosyl-1,2)-beta-D-glucuronide-28-O-beta-D-fucoside; Quillaic acid 3-O-beta-D-xylosyl-1,3-(beta-D-galactosyl-1,2)-beta-D-glucuronide-28-O-alpha-L-rhamnosyl-1,2-beta-D-fucoside; Quillaic acid 3-O-alpha-L-rhamnosyl-1,3-(beta-D-galactosyl-1,2)-beta-D-glucuronide-28-O-alpha-L-rhamnosyl-1,2-beta-D-fucoside; Quillaic acid 3-O-beta-D-xylosyl-1,3-(beta-D-galactosyl-1,2)-beta-D-glucuronide-28-O-beta-D-xylosyl-1,4-alpha-L-rhamnosyl-1,2-beta-D-fucoside; Quillaic acid 3-O-alpha-L-rhamnosyl-1,3-(beta-D-galactosyl-1,2)-beta-D-glucuronide-28-O-beta-D-xylosyl-1,4-alpha-L-rhamnosyl-1,2-beta-D-fucoside; Quillaic acid 3-O-beta-D-xylosyl-1,3-(beta-D-galactosyl-1,2)-beta-D-glucuronide-28-O-beta-D-xylosyl-1,3-beta-D-xylosyl-1,4-alpha-L-rhamnosyl-1,2-beta-D-fucoside; Quillaic acid 3-O-alpha-L-rhamnosyl-1,3-(beta-D-galactosyl-1,2)-beta-D-glucuronide-28-O-beta-D-xylosyl-1,3-beta-D-xylosyl-1,4-alpha-L-rhamnosyl-1,2-beta-D-fucoside; Quillaic acid 3-O-beta-D-xylosyl-1,3-(beta-D-galactosyl-1,2)-beta-D-glucuronide-28-O-beta-D-apiosyl-1,3-beta-D-xylosyl-1,4-alpha-L-rhamnosyl-1,2-beta-D-fucoside; Quillaic acid 3-O-alpha-L-rhamnosyl-1,3-(beta-D-galactosyl-1,2)-beta-D-glucuronide-28-O-beta-D-apiosyl-1,3-beta-D-xylosyl-1,4-alpha-L-rhamnosyl-1,2-beta-D-fucoside; Quillaic acid 3-O-beta-D-xylosyl-1,3-(beta-D-galactosyl-1,2)-beta-D-glucuronide 28-O-beta-D-apiosyl-1,3-beta-D-xylosyl-1,4-(beta-D-glucosyl-1,3)-alpha-L-rhamnosyl-1,2-(alpha-L-rhamnosyl-1,3)-4-O-acetyl-beta-D-fucoside

Related pathways:
- Glycolysis / Gluconeogenesis; Citrate cycle (TCA cycle); Cysteine and methionine metabolism; Phenylalanine, tyrosine and tryptophan biosynthesis; Terpenoid backbone biosynthesis
